One subsystem of KBase model GCF_000706685.1, a genome-scale metabolic model of Staphylococcus xylosus: 15 reactions and 18 genes.
The model file names no subsystems; reactions are grouped by the subsystem or pathway that their identifiers have in BiGG, VMH, KEGG or MetaCyc, so a group may be only a fragment of its pathway.

- 2-Oxoglutarate + L-histidinol-phosphate <=> L-Glutamate + imidazole acetol-phosphate in the cytosol. 5-Amino-2-oxopentanoate:2-oxoglutarate aminotransferase (EC 2.6.1.9), encoded by BE24_RS09510 and BE24_RS01330.
- L-Glutamate + Formamide => H2O + N-Formimino-L-glutamate in the cytosol. N-Formimino-L-glutamate formiminohydrolase (EC 3.5.3.8), encoded by BE24_RS08805.
- ATP + PRPP => PPi + H+ + Phosphoribosyl-ATP in the cytosol. 1-(5-phospho-D-ribosyl)-ATP:diphosphate phospho-alpha-D-ribosyl-transferase (EC 2.4.2.17), encoded by BE24_RS09500 or BE24_RS09495.
- H2O + Phosphoribosyl-ATP => PPi + 2 H+ + Phosphoribosyl-AMP in the cytosol. Phosphoribosyl-ATP pyrophosphohydrolase (EC 3.6.1.31), encoded by BE24_RS09535.
- H2O + Phosphoribosyl-AMP <=> phosphoribosylformiminoaicar-phosphate in the cytosol. 1-(5-phospho-D-ribosyl)-AMP 1,6-hydrolase (EC 3.5.4.19), encoded by BE24_RS09535.
- H+ + phosphoribosylformiminoaicar-phosphate <=> phosphoribulosylformimino-AICAR-phosphate in the cytosol. N-(5'-Phospho-D-ribosylformimino)-5-amino-1- (5''-phospho-D-ribosyl)-4-imidazolecarboxamide ketol-isomerase (EC 5.3.1.16), encoded by BE24_RS09525.
- L-Glutamine + phosphoribulosylformimino-AICAR-phosphate => L-Glutamate + 2 H+ + D-erythro-imidazol-glycerol-phosphate + AICAR in the cytosol. Imidazole-glycerol-3-phosphate synthase (EC 2.4.2.-, 4.1.3.-, 4.3.2.10), encoded by BE24_RS09520 and BE24_RS09530.
- D-erythro-imidazol-glycerol-phosphate => H2O + imidazole acetol-phosphate in the cytosol. D-erythro-1-(Imidazol-4-yl)glycerol 3-phosphate hydro-lyase (EC 4.2.1.19), encoded by BE24_RS09515.
- H2O + H+ + 4-Imidazolone-5-propanoate => N-Formimino-L-glutamate in the cytosol. 4-imidazolone-5-propanoate amidohydrolase (EC 3.5.2.7), encoded by BE24_RS08785.
- H2O + NAD + Imidazole acetaldehyde => NADH + 2 H+ + 4-Imidazoleacetate in the cytosol. Imidazole acetaldehyde:NAD+ oxidoreductase (EC 1.2.1.3), encoded by BE24_RS07775 and BE24_RS12445 and BE24_RS10855 and BE24_RS07230.
- H+ + 4-Imidazolone-5-propanoate <=> H2O + Urocanate in the cytosol. 4,5-Dihydro-4-oxo-5-imidazolepropanoate hydro-lyase (EC 4.2.1.49), encoded by BE24_RS08790.
- H2O + L-histidinol-phosphate => Phosphate + L-Histidinol in the cytosol. L-Histidinol-phosphate phosphohydrolase (EC 3.1.3.15), no gene assigned.
- NAD + L-Histidinol <=> NADH + H+ + L-Histidinal in the cytosol. L-Histidinol:NAD+ oxidoreductase (EC 1.1.1.23), encoded by BE24_RS09505.
- H2O + NAD + L-Histidinal => NADH + 2 H+ + L-Histidine in the cytosol. L-Histidinal:NAD+ oxidoreductase (EC 1.1.1.23), encoded by BE24_RS09505.
- L-Histidine => NH3 + Urocanate in the cytosol. L-histidine ammonia-lyase (urocanate-forming) (EC 4.3.1.3), encoded by BE24_RS12010.

Subsystem: Histidine metabolism